Degradation of flavonoids - Streptomyces sp. FR-008
KEGG pathway stfr00946
Organism: Streptomyces sp. FR-008 (Prokaryotes > Bacteria > Actinomycetota > Streptomyces)
The steps and any description are KEGG's general ones. This genome's genes are matched to them by orthology.
Only part of this genome's gene assignments is listed here.
Class: Metabolism > Biosynthesis of other secondary metabolites

[Reactions]
* Daidzin => Daidzein. Daidzin + H2O <=> Daidzein + beta-D-Glucose (R13051, EC 3.2.1.21). Catalysed by beta-glucosidase: bgl (SFR_4582).
* Genistin => Genistein. Genistin + H2O <=> Genistein + beta-D-Glucose (R13052, EC 3.2.1.21). Catalysed by beta-glucosidase: bgl.
* Isoquercitrin => Quercetin. Isoquercitrin + H2O <=> Quercetin + beta-D-Glucose (R13065, EC 3.2.1.21). Catalysed by beta-glucosidase: bgl.
* Naringenin 7-O-beta-D-glucoside => Naringenin. Naringenin 7-O-beta-D-glucoside + H2O <=> Naringenin + beta-D-Glucose (R13081, EC 3.2.1.21). Catalysed by beta-glucosidase: bgl.
